Pathway: Carbon metabolism - Pseudomonas aeruginosa PAO1
KEGG pathway pae01200
Organism: Pseudomonas aeruginosa PAO1 (Prokaryotes > Bacteria > other Gammaproteobacteria > Pseudomonas)
Genes are placed on KEGG's reference pathway by orthology. The organism may not use every step.
Class: Pathway map

Carbon metabolism is the most basic aspect of life. This map presents an overall view of central carbon metabolism, where the number of carbons is shown for each compound denoted by a circle, excluding a cofactor (CoA, CoM, THF, or THMPT) that is replaced by an asterisk. The map contains carbon utilization pathways of glycolysis (map00010), pentose phosphate pathway (map00030), and citrate cycle (map00020), and six known carbon fixation pathways (map00710 and map00720) as well as some pathways of methane metabolism (map00680). The six carbon fixation pathways are: (1) reductive pentose phosphate cycle (Calvin cycle) in plants and cyanobacteria that perform oxygenic photosynthesis, (2) reductive citrate cycle in photosynthetic green sulfur bacteria and some chemolithoautotrophs, (3) 3-hydroxypropionate bi-cycle in photosynthetic green nonsulfur bacteria, two variants of 4-hydroxybutyrate pathways in Crenarchaeota called (4) hydroxypropionate-hydroxybutyrate cycle and (5) dicarboxylate-hydroxybutyrate cycle, and (6) reductive acetyl-CoA pathway in methanogenic bacteria.

[Citrate cycle (TCA cycle, Krebs cycle) (module M00009, complete in this genome)]
(1) Acetyl-CoA + Oxaloacetate <=> Citrate. Citrate + CoA <=> Acetyl-CoA + H2O + Oxaloacetate (R00351, EC 2.3.3.1, 2.3.3.5). Catalysed by citrate synthase: gltA (PA1580); 2-methylcitrate synthase: prpC (PA0795).
(2) Citrate => Isocitrate. Citrate <=> cis-Aconitate + H2O (R01325, EC 4.2.1.3). Catalysed by aconitate hydratase: acnA (PA1562); aconitate hydratase 2 / 2-methylisocitrate dehydratase: acnB (PA1787). Then: Isocitrate <=> cis-Aconitate + H2O (R01900, EC 4.2.1.3). Catalysed by aconitate hydratase: acnA; aconitate hydratase 2 / 2-methylisocitrate dehydratase: acnB. Alternatively: Citrate <=> Isocitrate (R01324, EC 4.2.1.3). Catalysed by aconitate hydratase: acnA; aconitate hydratase 2 / 2-methylisocitrate dehydratase: acnB.
(3) Isocitrate => 2-Oxoglutarate. Isocitrate + NADP+ <=> Oxalosuccinate + NADPH + H+ (R01899, EC 1.1.1.42). Catalysed by isocitrate dehydrogenase: icd (PA2623), idh (PA2624). Then: Oxalosuccinate <=> 2-Oxoglutarate + CO2 (R00268, EC 1.1.1.42). Catalysed by isocitrate dehydrogenase: icd, idh. Alternatively: Isocitrate + NADP+ <=> 2-Oxoglutarate + CO2 + NADPH + H+ (R00267, EC 1.1.1.42). Catalysed by isocitrate dehydrogenase: icd, idh.
(4) 2-Oxoglutarate + Enzyme N6-(lipoyl)lysine => [Dihydrolipoyllysine-residue succinyltransferase] S-succinyldihydrolipoyllysine. 2-Oxoglutarate + Thiamin diphosphate <=> 3-Carboxy-1-hydroxypropyl-ThPP + CO2 (R00621, EC 1.2.4.2). Catalysed by 2-oxoglutarate dehydrogenase E1 component: sucA (PA1585). Then: 3-Carboxy-1-hydroxypropyl-ThPP + Enzyme N6-(lipoyl)lysine <=> [Dihydrolipoyllysine-residue succinyltransferase] S-succinyldihydrolipoyllysine + Thiamin diphosphate (R03316, EC 1.2.4.2). Catalysed by 2-oxoglutarate dehydrogenase E1 component: sucA. Alternatively: 2-Oxoglutarate + Enzyme N6-(lipoyl)lysine <=> [Dihydrolipoyllysine-residue succinyltransferase] S-succinyldihydrolipoyllysine + CO2 (R01700, EC 1.2.4.2). Catalysed by 2-oxoglutarate dehydrogenase E1 component: sucA.
(5) [Dihydrolipoyllysine-residue succinyltransferase] S-succinyldihydrolipoyllysine => Succinyl-CoA + Enzyme N6-(dihydrolipoyl)lysine. Succinyl-CoA + Enzyme N6-(dihydrolipoyl)lysine <=> CoA + [Dihydrolipoyllysine-residue succinyltransferase] S-succinyldihydrolipoyllysine (R02570, EC 2.3.1.61). Catalysed by 2-oxoglutarate dehydrogenase E2 component (dihydrolipoamide succinyltransferase): sucB (PA1586).
(6) Enzyme N6-(dihydrolipoyl)lysine => Enzyme N6-(lipoyl)lysine. Enzyme N6-(dihydrolipoyl)lysine + NAD+ <=> Enzyme N6-(lipoyl)lysine + NADH + H+ (R07618, EC 1.8.1.4). Catalysed by dihydrolipoyl dehydrogenase: lpdG (PA1587), lpdV (PA2250), lpd3 (PA4829).
(7) Succinyl-CoA <=> Succinate. ATP + Succinate + CoA <=> ADP + Orthophosphate + Succinyl-CoA (R00405, EC 6.2.1.5). Catalysed by succinyl-CoA synthetase alpha subunit: sucD (PA1589); succinyl-CoA synthetase beta subunit: sucC (PA1588). Alternatively: Succinyl-CoA + Acetate <=> Acetyl-CoA + Succinate (R10343, EC 2.8.3.18). Catalysed by succinyl-CoA:acetate CoA-transferase: PA5445.
(8) Succinate <=> Fumarate. Quinone + Succinate <=> Hydroquinone + Fumarate (R02164, EC 1.3.5.1). Catalysed by succinate dehydrogenase flavoprotein subunit: sdhA (PA1583); succinate dehydrogenase iron-sulfur subunit: sdhB (PA1584); succinate dehydrogenase cytochrome b subunit: sdhC (PA1581); succinate dehydrogenase membrane anchor subunit: sdhD (PA1582).
(9) Fumarate <=> (S)-Malate. (S)-Malate <=> Fumarate + H2O (R01082, EC 4.2.1.2). Catalysed by fumarate hydratase, class I: PA4333; fumarate hydratase, class II: fumC2 (PA0854), fumC1 (PA4470).
(10) (S)-Malate => Oxaloacetate. (S)-Malate + Quinone <=> Oxaloacetate + Hydroquinone (R00361, EC 1.1.5.4). Catalysed by malate dehydrogenase (quinone): mqoA (PA3452), mqoB (PA4640).

[Methylcitrate cycle (module M00982, complete in this genome)]
(1) Oxaloacetate + Propanoyl-CoA <=> 2-Methylcitrate. 2-Methylcitrate + CoA <=> Propanoyl-CoA + Oxaloacetate + H2O (R00931, EC 2.3.3.5). Catalysed by 2-methylcitrate synthase: prpC.
(2) 2-Methylcitrate => 2-Methyl-trans-aconitate. 2-Methylcitrate <=> 2-Methyl-trans-aconitate + H2O (R11263, EC 4.2.1.117). Catalysed by 2-methylcitrate dehydratase (2-methyl-trans-aconitate forming): PA0794.
(3) 2-Methyl-trans-aconitate <=> (Z)-But-2-ene-1,2,3-tricarboxylate (R11264, EC 5.3.3.-). Catalysed by 2-methylaconitate isomerase: PA0793.
  Alternative to steps 2-3: 2-Methylcitrate => (Z)-But-2-ene-1,2,3-tricarboxylate. 2-Methylcitrate <=> (Z)-But-2-ene-1,2,3-tricarboxylate + H2O (R04424, EC 4.2.1.79). Catalysed by 2-methylcitrate dehydratase: prpD (PA0792).
(4) (Z)-But-2-ene-1,2,3-tricarboxylate <=> (2S,3R)-3-Hydroxybutane-1,2,3-tricarboxylate. (2S,3R)-3-Hydroxybutane-1,2,3-tricarboxylate <=> (Z)-But-2-ene-1,2,3-tricarboxylate + H2O (R04425, EC 4.2.1.99). Catalysed by aconitate hydratase 2 / 2-methylisocitrate dehydratase: acnB; aconitate hydratase A / 2-methylisocitrate dehydratase: acnA.
(5) (2S,3R)-3-Hydroxybutane-1,2,3-tricarboxylate <=> Succinate. (2S,3R)-3-Hydroxybutane-1,2,3-tricarboxylate <=> Pyruvate + Succinate (R00409, EC 4.1.3.30). Catalysed by isocitrate/methylisocitrate lyase: aceA (PA2634); methylisocitrate lyase: prpB (PA0796).
(6) Succinate <=> Fumarate. Reaction R02164 (sdhA, sdhB, sdhC, sdhD), as in step 8 of module M00009.
(7) Fumarate <=> (S)-Malate. Reaction R01082 (PA4333, fumC2, fumC1), as in step 9 of module M00009.
(8) (S)-Malate => Oxaloacetate. Reaction R00361 (mqoA, mqoB), as in step 10 of module M00009.

[Glycolysis, core module involving three-carbon compounds (module M00002, complete in this genome)]
(1) Glycerone phosphate <=> D-Glyceraldehyde 3-phosphate. D-Glyceraldehyde 3-phosphate <=> Glycerone phosphate (R01015, EC 5.3.1.1). Catalysed by triosephosphate isomerase (TIM): tpiA (PA4748).
(2) D-Glyceraldehyde 3-phosphate <=> 3-Phospho-D-glyceroyl phosphate. D-Glyceraldehyde 3-phosphate + Orthophosphate + NAD+ <=> 3-Phospho-D-glyceroyl phosphate + NADH + H+ (R01061, EC 1.2.1.12). Catalysed by glyceraldehyde 3-phosphate dehydrogenase (phosphorylating): PA3001, gapA (PA3195).
(3) 3-Phospho-D-glyceroyl phosphate <=> 3-Phospho-D-glycerate. ATP + 3-Phospho-D-glycerate <=> ADP + 3-Phospho-D-glyceroyl phosphate (R01512, EC 2.7.2.3). Catalysed by phosphoglycerate kinase: pgk (PA0552).
(4) 3-Phospho-D-glycerate <=> 2-Phospho-D-glycerate. 2-Phospho-D-glycerate <=> 3-Phospho-D-glycerate (R01518, EC 5.4.2.12). Catalysed by 2,3-bisphosphoglycerate-independent phosphoglycerate mutase: pgm (PA5131).
(5) 2-Phospho-D-glycerate <=> Phosphoenolpyruvate. 2-Phospho-D-glycerate <=> Phosphoenolpyruvate + H2O (R00658, EC 4.2.1.11). Catalysed by enolase 1/2/3: eno (PA3635).
(6) Phosphoenolpyruvate => Pyruvate. ATP + Pyruvate <=> ADP + Phosphoenolpyruvate (R00200, EC 2.7.1.40). Catalysed by pyruvate kinase: pykF (PA1498), pykA (PA4329).

[Pentose phosphate pathway, non-oxidative phase, fructose-6P => ribose-5P (module M00007, complete in this genome)]
(1) D-Fructose 6-phosphate + D-Glyceraldehyde 3-phosphate <=> D-Erythrose 4-phosphate + D-Xylulose 5-phosphate (R01067, EC 2.2.1.1). Catalysed by transketolase: tktA (PA0548).
(2) D-Erythrose 4-phosphate + D-Fructose 6-phosphate <=> Sedoheptulose 7-phosphate + D-Glyceraldehyde 3-phosphate. Sedoheptulose 7-phosphate + D-Glyceraldehyde 3-phosphate <=> D-Erythrose 4-phosphate + D-Fructose 6-phosphate (R08575, EC 2.2.1.2). Catalysed by transaldolase: tal (PA2796).
(3) Sedoheptulose 7-phosphate + D-Glyceraldehyde 3-phosphate <=> D-Ribose 5-phosphate + D-Xylulose 5-phosphate (R01641, EC 2.2.1.1). Catalysed by transketolase: tktA.
(4) D-Xylulose 5-phosphate <=> D-Ribulose 5-phosphate. D-Ribulose 5-phosphate <=> D-Xylulose 5-phosphate (R01529, EC 5.1.3.1). Catalysed by ribulose-phosphate 3-epimerase: rpe (PA0607).
(5) D-Ribulose 5-phosphate <=> D-Ribose 5-phosphate. D-Ribose 5-phosphate <=> D-Ribulose 5-phosphate (R01056, EC 5.3.1.6). Catalysed by ribose 5-phosphate isomerase A: rpiA (PA0330).

[Entner-Doudoroff pathway, glucose-6P => glyceraldehyde-3P + pyruvate (module M00008, complete in this genome)]
(1) beta-D-Glucose 6-phosphate => D-Glucono-1,5-lactone 6-phosphate. beta-D-Glucose 6-phosphate + NADP+ <=> D-Glucono-1,5-lactone 6-phosphate + NADPH + H+ (R02736, EC 1.1.1.363, 1.1.1.49). Catalysed by glucose-6-phosphate 1-dehydrogenase: zwf (PA3183), PA5439.
(2) D-Glucono-1,5-lactone 6-phosphate => 6-Phospho-D-gluconate. D-Glucono-1,5-lactone 6-phosphate + H2O <=> 6-Phospho-D-gluconate (R02035, EC 3.1.1.31). Catalysed by 6-phosphogluconolactonase: pgl (PA3182); 6-phosphogluconolactonase: ppgL (PA4204).
(3) 6-Phospho-D-gluconate => 2-Dehydro-3-deoxy-6-phospho-D-gluconate. 6-Phospho-D-gluconate <=> 2-Dehydro-3-deoxy-6-phospho-D-gluconate + H2O (R02036, EC 4.2.1.12). Catalysed by phosphogluconate dehydratase: edd (PA3194).
(4) 2-Dehydro-3-deoxy-6-phospho-D-gluconate <=> D-Glyceraldehyde 3-phosphate + Pyruvate (R05605, EC 4.1.2.14). Catalysed by 2-dehydro-3-deoxyphosphogluconate aldolase / (4S)-4-hydroxy-2-oxoglutarate aldolase: PA3131, PA3181.

[Glycine cleavage system (module M00621, complete in this genome)]
(1) Glycine + Lipoylprotein <=> [Protein]-S8-aminomethyldihydrolipoyllysine + CO2 (R03425, EC 1.4.4.2). Catalysed by glycine cleavage system P protein (glycine dehydrogenase): gcvP2 (PA2445), gcvP1 (PA5213).
(2) [Protein]-S8-aminomethyldihydrolipoyllysine + Tetrahydrofolate <=> Dihydrolipoylprotein + 5,10-Methylenetetrahydrofolate + Ammonia (R04125, EC 2.1.2.10). Catalysed by glycine cleavage system T protein (aminomethyltransferase): gcvT2 (PA2442), gcvT1 (PA5215).
(3) Dihydrolipoylprotein => Lipoylprotein. Dihydrolipoylprotein + NAD+ <=> Lipoylprotein + NADH + H+ (R03815, EC 1.8.1.4). Catalysed by dihydrolipoyl dehydrogenase: lpdG, lpdV, lpd3.
(4) From the substrate of step 2: Glycine + Tetrahydrofolate => Ammonia + 5,10-Methylenetetrahydrofolate. Glycine + Tetrahydrofolate + NAD+ <=> 5,10-Methylenetetrahydrofolate + Ammonia + CO2 + NADH + H+ (R01221, EC 1.4.1.27). Catalysed by glycine cleavage system P protein (glycine dehydrogenase): gcvP2, gcvP1; dihydrolipoyl dehydrogenase: lpdG, lpdV, lpd3; glycine cleavage system T protein (aminomethyltransferase): gcvT2, gcvT1; glycine cleavage system H protein: gcvH2 (PA2446), PA4796, gcvH1 (PA5214).

[Serine biosynthesis, glycerate-3P => serine (module M00020, complete in this genome)]
(1) 3-Phospho-D-glycerate => 3-Phosphonooxypyruvate. 3-Phospho-D-glycerate + NAD+ <=> 3-Phosphonooxypyruvate + NADH + H+ (R01513, EC 1.1.1.95). Catalysed by D-3-phosphoglycerate dehydrogenase / 2-oxoglutarate reductase: serA (PA0316).
(2) 3-Phosphonooxypyruvate => O-Phospho-L-serine. O-Phospho-L-serine + 2-Oxoglutarate <=> 3-Phosphonooxypyruvate + L-Glutamate (R04173, EC 2.6.1.52). Catalysed by phosphoserine aminotransferase: serC (PA3167).
(3) O-Phospho-L-serine => L-Serine. O-Phospho-L-serine + H2O <=> L-Serine + Orthophosphate (R00582, EC 3.1.3.3). Catalysed by phosphoserine phosphatase: PA4960; phosphoserine / homoserine phosphotransferase: thrH (PA1757).

[Cysteine biosynthesis, serine => cysteine (module M00021, complete in this genome)]
(1) L-Serine => O-Acetyl-L-serine. L-Serine + Acetyl-CoA <=> O-Acetyl-L-serine + CoA (R00586, EC 2.3.1.30). Catalysed by serine O-acetyltransferase: PA2105, cysE (PA3816).
(2) O-Acetyl-L-serine + Hydrogen sulfide => L-Cysteine. O-Acetyl-L-serine + Hydrogen sulfide <=> L-Cysteine + Acetate (R00897, EC 2.5.1.47). Catalysed by cysteine synthase: PA1061, PA2104, cysK (PA2709).

[Phosphate acetyltransferase-acetate kinase pathway, acetyl-CoA => acetate (module M00579, complete in this genome)]
(1) Acetyl-CoA <=> Acetyl phosphate. Acetyl-CoA + Orthophosphate <=> CoA + Acetyl phosphate (R00230, EC 2.3.1.8). Catalysed by phosphate acetyltransferase: pta (PA0835).
(2) Acetyl phosphate <=> Acetate. ATP + Acetate <=> ADP + Acetyl phosphate (R00315, EC 2.7.2.1). Catalysed by acetate kinase: ackA (PA0836).

[Reductive pentose phosphate cycle (Calvin cycle) (module M00165, partly present)]
(1) CO2 + D-Ribulose 1,5-bisphosphate => 3-Phospho-D-glycerate. Reaction R00024. No gene is listed for this step.
(2) 3-Phospho-D-glycerate <=> 3-Phospho-D-glyceroyl phosphate. Reaction R01512 (pgk), as in step 3 of module M00002.
(3) 3-Phospho-D-glyceroyl phosphate <=> D-Glyceraldehyde 3-phosphate. Reaction R01061 (PA3001, gapA), as in step 2 of module M00002.
(4) D-Glyceraldehyde 3-phosphate <=> Glycerone phosphate. Reaction R01015 (tpiA), as in step 1 of module M00002.
(5) D-Glyceraldehyde 3-phosphate + Glycerone phosphate <=> D-Fructose 1,6-bisphosphate. D-Fructose 1,6-bisphosphate <=> Glycerone phosphate + D-Glyceraldehyde 3-phosphate (R01068, EC 4.1.2.13). Catalysed by fructose-bisphosphate aldolase, class II: fda (PA0555).
(6) D-Fructose 1,6-bisphosphate => D-Fructose 6-phosphate. D-Fructose 1,6-bisphosphate + H2O <=> D-Fructose 6-phosphate + Orthophosphate (R00762, EC 3.1.3.11). Catalysed by fructose-1,6-bisphosphatase I: fbp (PA5110).
(7) D-Fructose 6-phosphate + D-Glyceraldehyde 3-phosphate <=> D-Erythrose 4-phosphate + D-Xylulose 5-phosphate. Reaction R01067 (tktA), as in step 1 of module M00007.
(8) D-Erythrose 4-phosphate + Glycerone phosphate => Sedoheptulose 1,7-bisphosphate. Sedoheptulose 1,7-bisphosphate <=> Glycerone phosphate + D-Erythrose 4-phosphate (R01829, EC 4.1.2.13). Catalysed by fructose-bisphosphate aldolase, class II: fda.
(9) From the product of step 7: D-Erythrose 4-phosphate + D-Fructose 6-phosphate <=> Sedoheptulose 7-phosphate + D-Glyceraldehyde 3-phosphate. Reaction R08575 (tal), as in step 2 of module M00007.
(10) From the product of step 8: Sedoheptulose 1,7-bisphosphate => Sedoheptulose 7-phosphate. Reaction R01845. No gene is listed for this step.
(11) Sedoheptulose 7-phosphate + D-Glyceraldehyde 3-phosphate <=> D-Ribose 5-phosphate + D-Xylulose 5-phosphate. Reaction R01641 (tktA), as in step 3 of module M00007.
(12) D-Ribose 5-phosphate <=> D-Ribulose 5-phosphate. Reaction R01056 (rpiA), as in step 5 of module M00007.
(13) From the product of step 11: D-Xylulose 5-phosphate <=> D-Ribulose 5-phosphate. Reaction R01529 (rpe), as in step 4 of module M00007.
(14) D-Ribulose 5-phosphate => D-Ribulose 1,5-bisphosphate. Reaction R01523. No gene is listed for this step.

[Pentose phosphate pathway (Pentose phosphate cycle) (module M00004, partly present)]
(1) beta-D-Glucose 6-phosphate => D-Glucono-1,5-lactone 6-phosphate. Reaction R02736 (zwf, PA5439), as in step 1 of module M00008. Alternatively: beta-D-Glucose 6-phosphate + NAD+ <=> D-Glucono-1,5-lactone 6-phosphate + NADH + H+ (R10907, EC 1.1.1.363). Catalysed by glucose-6-phosphate 1-dehydrogenase: zwf, PA5439.
(2) D-Glucono-1,5-lactone 6-phosphate => 6-Phospho-D-gluconate. Reaction R02035 (pgl, ppgL), as in step 2 of module M00008.
(3) 6-Phospho-D-gluconate => D-Ribulose 5-phosphate. Reaction R01528 or R10221. No gene is listed for this step.
(4) D-Ribulose 5-phosphate <=> D-Xylulose 5-phosphate. Reaction R01529 (rpe), as in step 4 of module M00007.
(5) From the product of step 3: D-Ribulose 5-phosphate <=> D-Ribose 5-phosphate. Reaction R01056 (rpiA), as in step 5 of module M00007.
(6) D-Ribose 5-phosphate + D-Xylulose 5-phosphate <=> Sedoheptulose 7-phosphate + D-Glyceraldehyde 3-phosphate. Reaction R01641 (tktA), as in step 3 of module M00007.
(7) Sedoheptulose 7-phosphate + D-Glyceraldehyde 3-phosphate <=> D-Erythrose 4-phosphate + D-Fructose 6-phosphate. Reaction R08575 (tal), as in step 2 of module M00007.
(8) D-Erythrose 4-phosphate + D-Xylulose 5-phosphate <=> D-Fructose 6-phosphate + D-Glyceraldehyde 3-phosphate. Reaction R01067 (tktA), as in step 1 of module M00007.
(9) D-Fructose 6-phosphate <=> alpha-D-Glucose 6-phosphate. alpha-D-Glucose 6-phosphate <=> D-Fructose 6-phosphate (R13199, EC 5.3.1.9). Catalysed by glucose-6-phosphate isomerase: pgi (PA4732).
(10) alpha-D-Glucose 6-phosphate <=> beta-D-Glucose 6-phosphate (R02739, EC 5.3.1.9). Catalysed by glucose-6-phosphate isomerase: pgi.

[Formaldehyde assimilation, serine pathway (module M00346, partly present)]
(1) Glycine => L-Serine. 5,10-Methylenetetrahydrofolate + Glycine + H2O <=> Tetrahydrofolate + L-Serine (R00945, EC 2.1.2.1). Catalysed by glycine hydroxymethyltransferase: glyA2 (PA2444), glyA3 (PA4602), glyA1 (PA5415).
(2) L-Serine => Hydroxypyruvate. Reaction R00588. No gene is listed for this step.
(3) Hydroxypyruvate => D-Glycerate. D-Glycerate + NAD+ <=> Hydroxypyruvate + NADH + H+ (R01388, EC 1.1.1.29). Catalysed by glycerate dehydrogenase: hprA (PA4626).
(4) D-Glycerate => 2-Phospho-D-glycerate. D-Glycerate + ATP <=> 2-Phospho-D-glycerate + ADP (R08572, EC 2.7.1.165). Catalysed by glycerate 2-kinase: PA1499.
(5) 2-Phospho-D-glycerate <=> Phosphoenolpyruvate. Reaction R00658 (eno), as in step 5 of module M00002.
(6) Phosphoenolpyruvate => Oxaloacetate. Orthophosphate + Oxaloacetate <=> H2O + Phosphoenolpyruvate + CO2 (R00345, EC 4.1.1.31). Catalysed by phosphoenolpyruvate carboxylase: ppc (PA3687).
(7) Oxaloacetate <=> (S)-Malate. Reaction R00342. No gene is listed for this step.
(8) (S)-Malate => L-Malyl-CoA. Reaction R01256. No gene is listed for this step.
(9) L-Malyl-CoA <=> Glyoxylate. Reaction R00473. No gene is listed for this step.
(10) Glyoxylate => Glycine. Reaction R00588. No gene is listed for this step.

[Glyoxylate cycle (module M00012, partly present)]
(1) Acetyl-CoA + Oxaloacetate <=> Citrate. Reaction R00351 (gltA, prpC), as in step 1 of module M00009.
(2) Citrate => cis-Aconitate. Reaction R01325 (acnA, acnB), as in step 2 of module M00009.
(3) cis-Aconitate => Isocitrate. Reaction R01900 (acnA, acnB), as in step 2 of module M00009.
(4) Isocitrate => Glyoxylate. Isocitrate <=> Succinate + Glyoxylate (R00479, EC 4.1.3.1). Catalysed by isocitrate/methylisocitrate lyase: aceA.
(5) Acetyl-CoA + Glyoxylate <=> (S)-Malate. (S)-Malate + CoA <=> Acetyl-CoA + H2O + Glyoxylate (R00472, EC 2.3.3.9). Catalysed by malate synthase: glcB (PA0482).
(6) (S)-Malate <=> Oxaloacetate. Reaction R00342. No gene is listed for this step.

[Further reactions]
  Acetyl-CoA => Malonyl-CoA. ATP + Acetyl-CoA + HCO3- <=> ADP + Orthophosphate + Malonyl-CoA (R00742, EC 6.4.1.2). Catalysed by acetyl-CoA carboxylase, biotin carboxylase subunit: PA0494, accC (PA4848); acetyl-CoA carboxylase carboxyl transferase subunit alpha: accA (PA3639); acetyl-CoA carboxylase carboxyl transferase subunit beta: accD (PA3112); acetyl-CoA carboxylase biotin carboxyl carrier protein: PA0493, accB (PA4847).
  3-Hydroxypropionyl-CoA => Propenoyl-CoA. 3-Hydroxypropionyl-CoA <=> Propenoyl-CoA + H2O (R03045, EC 4.2.1.17). Catalysed by 3-hydroxyacyl-CoA dehydrogenase / enoyl-CoA hydratase / 3-hydroxybutyryl-CoA epimerase: PA1737; 3-hydroxyacyl-CoA dehydrogenase / enoyl-CoA hydratase / 3-hydroxybutyryl-CoA epimerase / enoyl-CoA isomerase: faoA (PA3014).
  Crotonoyl-CoA <=> (S)-3-Hydroxybutanoyl-CoA. (S)-3-Hydroxybutanoyl-CoA <=> Crotonoyl-CoA + H2O (R03026, EC 4.2.1.17). Catalysed by 3-hydroxyacyl-CoA dehydrogenase / enoyl-CoA hydratase / 3-hydroxybutyryl-CoA epimerase: PA1737; 3-hydroxyacyl-CoA dehydrogenase / enoyl-CoA hydratase / 3-hydroxybutyryl-CoA epimerase / enoyl-CoA isomerase: faoA.
  (S)-3-Hydroxybutanoyl-CoA <=> Acetoacetyl-CoA. (S)-3-Hydroxybutanoyl-CoA + NAD+ <=> Acetoacetyl-CoA + NADH + H+ (R01975, EC 1.1.1.35). Catalysed by 3-hydroxyacyl-CoA dehydrogenase / enoyl-CoA hydratase / 3-hydroxybutyryl-CoA epimerase: PA1737; 3-hydroxyacyl-CoA dehydrogenase / enoyl-CoA hydratase / 3-hydroxybutyryl-CoA epimerase / enoyl-CoA isomerase: faoA.
  Acetoacetyl-CoA <=> Acetyl-CoA. 2 Acetyl-CoA <=> CoA + Acetoacetyl-CoA (R00238, EC 2.3.1.9). Catalysed by acetyl-CoA C-acetyltransferase: PA1736, atoB (PA2001), PA2553, PA3589, PA3925, PA4785.
  Pyruvate => Phosphoenolpyruvate. ATP + Pyruvate + H2O <=> AMP + Phosphoenolpyruvate + Orthophosphate (R00199, EC 2.7.9.2). Catalysed by pyruvate, water dikinase: ppsA (PA1770).
  (R)-3-Hydroxybutanoyl-CoA <=> Crotonoyl-CoA. (R)-3-Hydroxybutanoyl-CoA <=> Crotonoyl-CoA + H2O (R03027, EC 4.2.1.55). Catalysed by 3-hydroxybutyryl-CoA dehydratase: PA3302.
  Pyruvate => Oxaloacetate. ATP + Pyruvate + HCO3- <=> ADP + Orthophosphate + Oxaloacetate (R00344, EC 6.4.1.1). Catalysed by pyruvate carboxylase subunit A: PA5436; pyruvate carboxylase subunit B: PA5435.
  alpha-D-Glucose => alpha-D-Glucose 6-phosphate. ATP + alpha-D-Glucose <=> ADP + alpha-D-Glucose 6-phosphate (R01786, EC 2.7.1.2). Catalysed by glucokinase: glk (PA3193).
  Hydrogen peroxide => Oxygen. 2 Hydrogen peroxide <=> Oxygen + 2 H2O (R00009, EC 1.11.1.6). Catalysed by catalase: katE (PA2147), katA (PA4236), katB (PA4613).
  (S)-Malate <=> Pyruvate. (S)-Malate + NAD+ <=> Pyruvate + CO2 + NADH + H+ (R00214, EC 1.1.1.38). Catalysed by malate dehydrogenase (oxaloacetate-decarboxylating): PA3471.
  Acetate => Acetyl-CoA. ATP + Acetate + CoA <=> AMP + Diphosphate + Acetyl-CoA (R00235, EC 6.2.1.1). Catalysed by acetyl-CoA synthetase: acsA (PA0887), PA2555, acsB (PA4733).
  10-Formyltetrahydrofolate => 5,10-Methenyltetrahydrofolate. 5,10-Methenyltetrahydrofolate + H2O <=> 10-Formyltetrahydrofolate + H+ (R01655, EC 3.5.4.9). Catalysed by methylenetetrahydrofolate dehydrogenase (NADP+) / methenyltetrahydrofolate cyclohydrolase: folD (PA1796).
  5,10-Methenyltetrahydrofolate => 5,10-Methylenetetrahydrofolate. 5,10-Methylenetetrahydrofolate + NADP+ <=> 5,10-Methenyltetrahydrofolate + NADPH (R01220, EC 1.5.1.5). Catalysed by methylenetetrahydrofolate dehydrogenase (NADP+) / methenyltetrahydrofolate cyclohydrolase: folD.
  5,10-Methylenetetrahydrofolate => 5-Methyltetrahydrofolate. 5-Methyltetrahydrofolate + NAD+ <=> 5,10-Methylenetetrahydrofolate + NADH + H+ (R07168, EC 1.5.1.54). Catalysed by methylenetetrahydrofolate reductase (NADH): metF (PA0430).
  Propanoyl-CoA => Propenoyl-CoA. Electron-transferring flavoprotein + Propanoyl-CoA <=> Reduced electron-transferring flavoprotein + Propenoyl-CoA (R04432, EC 1.3.8.1). Catalysed by butyryl-CoA dehydrogenase: PA2552.
  3-Oxopropanoate => Acetyl-CoA. 3-Oxopropanoate + CoA + NAD+ <=> Acetyl-CoA + CO2 + NADH + H+ (R00705, EC 1.2.1.18, 1.2.1.27). Catalysed by malonate-semialdehyde dehydrogenase (acetylating) / methylmalonate-semialdehyde dehydrogenase: PA0130, PA0747, mmsA (PA3570).
  3-Oxopropanoate => Acetyl-CoA. 3-Oxopropanoate + CoA + NADP+ <=> Acetyl-CoA + CO2 + NADPH + H+ (R00706, EC 1.2.1.18). Catalysed by malonate-semialdehyde dehydrogenase (acetylating) / methylmalonate-semialdehyde dehydrogenase: PA0130, PA0747, mmsA.
  Oxaloacetate => Phosphoenolpyruvate. ATP + Oxaloacetate <=> ADP + Phosphoenolpyruvate + CO2 (R00341, EC 4.1.1.49). Catalysed by phosphoenolpyruvate carboxykinase (ATP): pckA (PA5192).
  (S)-Malate <=> Pyruvate + CO2. (S)-Malate + NADP+ <=> Pyruvate + CO2 + NADPH + H+ (R00216, EC 1.1.1.40). Catalysed by malate dehydrogenase (oxaloacetate-decarboxylating)(NADP+): PA5046.
  D-Ribose 5-phosphate <=> 5-Phospho-alpha-D-ribose 1-diphosphate. ATP + D-Ribose 5-phosphate <=> AMP + 5-Phospho-alpha-D-ribose 1-diphosphate (R01049, EC 2.7.6.1). Catalysed by ribose-phosphate pyrophosphokinase: prs (PA4670).
  Pyruvate => Acetyl-CoA. Pyruvate + CoA + NAD+ <=> Acetyl-CoA + CO2 + NADH + H+ (R00209, EC 1.2.1.104). Catalysed by pyruvate dehydrogenase E1 component: aceE (PA5015); dihydrolipoyl dehydrogenase: lpdG, lpdV, lpd3; pyruvate dehydrogenase E2 component (dihydrolipoyllysine-residue acetyltransferase): PA4152, aceF (PA5016).
  Crotonoyl-CoA => Butanoyl-CoA. Butanoyl-CoA + NAD+ <=> Crotonoyl-CoA + NADH + H+ (R01171, EC 1.3.1.44). Catalysed by enoyl-[acyl-carrier protein] reductase / trans-2-enoyl-CoA reductase (NAD+): PA2950.
  Butanoyl-CoA => Crotonoyl-CoA. Butanoyl-CoA + FAD <=> FADH2 + Crotonoyl-CoA (R01175, EC 1.3.8.1). Catalysed by butyryl-CoA dehydrogenase: PA2552.
  (S)-3-Hydroxybutanoyl-CoA <=> Acetoacetyl-CoA. (S)-3-Hydroxybutanoyl-CoA + NADP+ <=> Acetoacetyl-CoA + NADPH + H+ (R01976, EC 1.1.1.157). Catalysed by 3-hydroxybutyryl-CoA dehydrogenase: PA1628, PA3590.
  D-Glyceraldehyde 3-phosphate => 3-Phospho-D-glycerate. D-Glyceraldehyde 3-phosphate + NADP+ + H2O <=> 3-Phospho-D-glycerate + NADPH + H+ (R01058, EC 1.2.1.9). Catalysed by glyceraldehyde-3-phosphate dehydrogenase (NADP+): PA2323.
  2-Oxoglutarate => Succinyl-CoA. 2-Oxoglutarate + CoA + NAD+ <=> Succinyl-CoA + CO2 + NADH + H+ (R08549, EC 1.2.1.105). Catalysed by 2-oxoglutarate dehydrogenase E1 component: sucA; dihydrolipoyl dehydrogenase: lpdG, lpdV, lpd3; 2-oxoglutarate dehydrogenase E2 component (dihydrolipoamide succinyltransferase): sucB.
  alpha-D-Glucose 6-phosphate <=> beta-D-Fructose 6-phosphate (R02740, EC 5.3.1.9). Catalysed by glucose-6-phosphate isomerase: pgi.
  L-Serine => Ammonia + Pyruvate. L-Serine <=> Pyruvate + Ammonia (R00220, EC 4.3.1.17, 4.3.1.19). Catalysed by L-serine dehydratase: sdaA (PA2443), sdaB (PA5379); threonine dehydratase: ilvA1 (PA0331), PA0851, ilvA2 (PA1326).
  Ammonia => Carbamoyl phosphate. ATP + Ammonia + HCO3- <=> ADP + Carbamoyl phosphate + H2O (R00150, EC 2.7.2.2). Catalysed by carbamate kinase: arcC (PA5173).
  Formate => CO2. Formate + NAD+ <=> H+ + CO2 + NADH (R00519, EC 1.17.1.9). Catalysed by formate dehydrogenase major subunit: fdnG (PA4812); formate dehydrogenase iron-sulfur subunit: fdnH (PA4811); formate dehydrogenase subunit gamma: fdnI (PA4810).
  D-Gluconic acid => 6-Phospho-D-gluconate. ATP + D-Gluconic acid <=> ADP + 6-Phospho-D-gluconate (R01737, EC 2.7.1.12). Catalysed by gluconokinase: PA2321.
  Formaldehyde => Formate. S-Formylglutathione + H2O <=> Formate + Glutathione (R00527, EC 3.1.2.12). Catalysed by S-formylglutathione hydrolase: PA3628.
  Formaldehyde => Formate. Formaldehyde + NAD+ + H2O <=> Formate + NADH + H+ (R00604, EC 1.2.1.46). Catalysed by glutathione-independent formaldehyde dehydrogenase: fdhA (PA5421).
  Formaldehyde => Formate. S-(Hydroxymethyl)glutathione + NAD+ <=> S-Formylglutathione + NADH + H+ (R06983, EC 1.1.1.284). Catalysed by S-(hydroxymethyl)glutathione dehydrogenase / alcohol dehydrogenase: adhC (PA3629).

[Modules complete in this genome]
  Serine biosynthesis, glycerate-3P => serine (M00020)
  Cysteine biosynthesis, serine => cysteine (M00021)
  Citrate cycle, first carbon oxidation, oxaloacetate => 2-oxoglutarate (M00010)
  Citrate cycle, second carbon oxidation, 2-oxoglutarate => oxaloacetate (M00011)
  Glycolysis, core module involving three-carbon compounds (M00002)
  PRPP biosynthesis, ribose-5P => PRPP (M00005)
  Pentose phosphate pathway, non-oxidative phase, fructose-6P => ribose-5P (M00007)
  Entner-Doudoroff pathway, glucose-6P => glyceraldehyde-3P + pyruvate (M00008)
  Citrate cycle (TCA cycle, Krebs cycle) (M00009)
  Glycine cleavage system (M00621)
  Phosphate acetyltransferase-acetate kinase pathway, acetyl-CoA => acetate (M00579)
  Pyruvate oxidation, pyruvate => acetyl-CoA (M00307)
  Methylcitrate cycle (M00982)
